AGORA2 Escherichia coli KTE131: Vitamin B12 metabolism
Organism: Escherichia coli KTE131
20 reactions and 13 genes.

- adenosyl-cobyric acid + 1-Aminopropan-2-ol + ATP → Adenosyl cobinamide + ADP + H+ + phosphate in the cytosol. adenosylcobinamide-phosphate synthase (EC 6.3.1.10), encoded by 1169385.3.1161.peg. MetaNetX MNXR81553.
- Adenosyl cobinamide + ATP → Adenosyl cobinamide phosphate + ADP + H+ in the cytosol. Adenosyl cobinamide kinase (EC 2.7.1.156), encoded by WIU_RS13225 or (WP_000951858.1 or WIU_RS22470). MetaNetX MNXR81559.
- Adenosyl cobinamide phosphate + GTP + H+ → Adenosine-GDP-cobinamide + Diphosphate in the cytosol. Adenosyl cobinamide phosphate guanyltransferase (EC 2.7.1.156), encoded by 1169385.3.2071_35.peg. MetaNetX MNXR356.
- Adenosine-GDP-cobinamide + N1-(alpha-D-ribosyl)-5,6-dimethylbenzimidazole → Adenosylcobalamin + GMP + H+ in the cytosol. Adenosylcobalamin 5-phosphate synthase (EC 3.1.3.73), encoded by 1169385.3.2070_37.peg. MetaNetX MNXR81563.
- ATP + Cob(I)alamin + H+ ⇌ Adenosylcobalamin + triphosphate(5-) in the cytosol. cob(I)alamin adenosyltransferase (EC 2.5.1.17), no gene assigned. MetaNetX MNXR81874.
- ATP + Cobinamide + H+ ⇌ Adenosyl cobinamide + triphosphate(5-) in the cytosol. Cobinamide adenyltransferase (EC 2.5.1.17), encoded by WIU_RS16495. MetaNetX MNXR81868.
- Adenosyl cobinamide + GTP → Adenosyl cobinamide phosphate + GDP + H+ in the cytosol. Adenosyl cobinamide kinase (GTP) (EC 2.7.1.156), encoded by WIU_RS13225 or (WIU_RS22470 or WP_000951858.1). MetaNetX MNXR85460.
- adenosyl-cobyric acid + D-1-Aminopropan-2-ol O-phosphate + ATP → Adenosyl cobinamide phosphate + ADP + H+ + phosphate in the cytosol. adenosylcobinamide-phosphate synthase (EC 6.3.1.10), encoded by 1169385.3.1161.peg. MetaNetX MNXR469.
- S-Adenosyl-L-methionine + cobalt-precorrin 4 → S-Adenosyl-L-homocysteine + cobalt-precorrin 5 + H+ in the cytosol. precorrin-4 C11-methyltransferase (EC 2.1.1.133), no gene assigned. MetaNetX MNXR68568.
- S-Adenosyl-L-methionine + Precorrin 1 ⇌ S-Adenosyl-L-homocysteine + dihydrosirohydrochlorin in the cytosol. S adenosyl L methionine precorrin 1 C methyltransferase, encoded by WIU_RS06250. MetaNetX MNXR6043.
- S-Adenosyl-L-methionine + Uroporphyrinogen III ⇌ S-Adenosyl-L-homocysteine + H+ + Precorrin 1 in the cytosol. S adenosyl L methionine uroporphyrinogen III C methyltransferase, encoded by WIU_RS06250. MetaNetX MNXR5475.
- dihydrosirohydrochlorin + NAD+ → H+ + NADH + sirohydrochlorin in the cytosol. sirohydrochlorin dehydrogenase (NAD) (EC 1.3.1.76, 2.1.1.107), encoded by 1169385.3.3528_1_2.peg or 1169385.3.3528_1_2.peg. MetaNetX MNXR69898.
- Fe2+ + sirohydrochlorin → 3 H+ + Siroheme in the cytosol. sirohydrochlorin ferrochelatase (EC 2.1.1.107, 1.3.1.76, 4.99.1.4), encoded by WIU_RS06250. MetaNetX MNXR69900.
- S-Adenosyl-L-methionine + cobalt-precorrin 5 + H2O → Acetaldehyde + S-Adenosyl-L-homocysteine + cobalt-precorrin 6 + H+ in the cytosol. precorrin-5 C1-methyltransferase (EC 2.1.1.-), no gene assigned. MetaNetX MNXR68569.
- 2 S-Adenosyl-L-methionine + Coproporphyrinogen III → 2 CO2 + 2 5-Deoxyadenosine + 2 L-methionine + Protoporphyrinogen IX in the cytosol. Oxygen Independent coproporphyrinogen-III oxidase (EC 1.3.99.22), encoded by WIU_RS03615. MetaNetX MNXR1273.
- 3 Fumarate + Protoporphyrinogen IX → Protoporphyrin + 3 Succinate in the cytosol. protoporphyrinogen oxidase (anaerobic) (EC 1.3.3.4), encoded by WIU_RS03675. MetaNetX MNXR69778.
- 2 Cob(II)yrinate a,c diamide + NADH → 2 Cob(I)yrinate a,c diamide + H+ + NAD+ in the cytosol. cob(II)yrinic acid a,c-diamide reductase (EC 1.16.8.1), no gene assigned. MetaNetX MNXR71302.
- ATP + Cob(I)yrinate a,c diamide + H+ → Adenosyl cobyrinate diamide + triphosphate(5-) in the cytosol. cob(I)yrinic acid a,c-diamide adenosyltransferase (EC 2.5.1.17), encoded by 1169385.3.1371_29.peg. MetaNetX MNXR82082.
- ATP + L-threonine → ADP + H+ + L-Threonine O-3-phosphate in the cytosol. L threonine kinase (EC 2.7.1.177), no gene assigned. MetaNetX MNXR27465.
- N1-(5-Phospho-alpha-D-ribosyl)-5,6-dimethylbenzimidazole + H2O → phosphate + N1-(alpha-D-ribosyl)-5,6-dimethylbenzimidazole in the cytosol. alpha-ribazole 5-phosphate phosphatase (EC 3.1.3.-), encoded by WIU_RS19705. MetaNetX MNXR4671.